One subsystem of AGORA2 Escherichia coli EC4013, a genome-scale metabolic model of Escherichia coli EC4013, version 2.01: 1139 reactions (part 6 of 6).

reaction | equation | compartment | EC | gene rule | PMID
Glucuronate transport in via proton symport SCH 57871 Glucuronide, periplasmatic | H+ [periplasm] + SCH 57871 Glucuronide [periplasm] -> H+ [cytosol] + SCH 57871 Glucuronide [cytosol] | several | - | - | -
beta-glucuronidase reaction product export SCH 57871, periplasmatic | SCH 57871 [cytosol] -> SCH 57871 [periplasm] | several | - | - | -
SCH 57871 diffusion extracellular to periplasm | SCH 57871 [extracellular space] <-> SCH 57871 [periplasm] | several | - | - | -
selenite diffusion extracellular to periplasm | selenite [extracellular space] <-> selenite [periplasm] | several | - | - | -
selenate diffusion extracellular to periplasm | selenate [extracellular space] <-> selenate [periplasm] | several | - | - | -
D-serine diffusion extracellular to periplasm | D-serine [extracellular space] <-> D-serine [periplasm] | several | - | - | -
d_Serine transport via proton symport, periplasmatic | H+ [periplasm] + D-serine [periplasm] <-> H+ [cytosol] + D-serine [cytosol] | several | - | - | -
L-serine diffusion extracellular to periplasm | L-serine [extracellular space] <-> L-serine [periplasm] | several | - | - | -
Major Facilitator (Mfs) Tcdb:2.A.18.8.1, periplasmatic | H+ [periplasm] + L-serine [periplasm] -> H+ [cytosol] + L-serine [cytosol] | several | - | - | -
Major Facilitator (Mfs) Tcdb:2.A.1.44.1, periplasmatic | L-serine [periplasm] <-> L-serine [cytosol] | several | - | - | -
Nw 1689 Acyl Glucuronide diffusion extracellular to periplasm | Nw 1689 Acyl Glucuronide [extracellular space] <-> Nw 1689 Acyl Glucuronide [periplasm] | several | - | - | -
Glucuronate transport in via proton symport Nw 1689 Acyl Glucuronide, periplasmatic | H+ [periplasm] + Nw 1689 Acyl Glucuronide [periplasm] -> H+ [cytosol] + Nw 1689 Acyl Glucuronide [cytosol] | several | - | - | -
beta-glucuronidase reaction product export Nw 1689 (N-Dealkylated Safinamide), periplasmatic | Nw 1689 (N-Dealkylated Safinamide) [cytosol] -> Nw 1689 (N-Dealkylated Safinamide) [periplasm] | several | - | - | -
Nw 1689 (N-Dealkylated Safinamide) diffusion extracellular to periplasm | Nw 1689 (N-Dealkylated Safinamide) [extracellular space] <-> Nw 1689 (N-Dealkylated Safinamide) [periplasm] | several | - | - | -
Sulfathiazole Glucuronide diffusion extracellular to periplasm | Sulfathiazole Glucuronide [extracellular space] <-> Sulfathiazole Glucuronide [periplasm] | several | - | - | -
Glucuronate transport in via proton symport Sulfathiazole Glucuronide, periplasmatic | H+ [periplasm] + Sulfathiazole Glucuronide [periplasm] -> H+ [cytosol] + Sulfathiazole Glucuronide [cytosol] | several | - | - | -
beta-glucuronidase reaction product export Sulfathiazole, periplasmatic | Sulfathiazole [cytosol] -> Sulfathiazole [periplasm] | several | - | - | -
Sulfathiazole diffusion extracellular to periplasm | Sulfathiazole [extracellular space] <-> Sulfathiazole [periplasm] | several | - | - | -
Siroheme diffusion extracellular to periplasm | Siroheme [extracellular space] <-> Siroheme [periplasm] | several | - | - | -
Siroheme transport via ABC system, periplasmatic | ATP [cytosol] + H2O [cytosol] + Siroheme [periplasm] -> ADP [cytosol] + H+ [cytosol] + phosphate [cytosol] + Siroheme [cytosol] | several | - | - | -
simvastatin-acyl-glucuronide diffusion extracellular to periplasm | simvastatin-acyl-glucuronide [extracellular space] <-> simvastatin-acyl-glucuronide [periplasm] | several | - | - | -
Glucuronate transport in via proton symport simvastatin-acyl-glucuronide, periplasmatic | H+ [periplasm] + simvastatin-acyl-glucuronide [periplasm] -> H+ [cytosol] + simvastatin-acyl-glucuronide [cytosol] | several | - | - | -
2-Sulfamoylacetylphenol Glucuronide diffusion extracellular to periplasm | 2-Sulfamoylacetylphenol Glucuronide [extracellular space] <-> 2-Sulfamoylacetylphenol Glucuronide [periplasm] | several | - | - | -
Glucuronate transport in via proton symport 2-Sulfamoylacetylphenol Glucuronide, periplasmatic | H+ [periplasm] + 2-Sulfamoylacetylphenol Glucuronide [periplasm] -> H+ [cytosol] + 2-Sulfamoylacetylphenol Glucuronide [cytosol] | several | - | - | -
beta-glucuronidase reaction product export 2-Sulfamoylacetylphenol, periplasmatic | 2-Sulfamoylacetylphenol [cytosol] -> 2-Sulfamoylacetylphenol [periplasm] | several | - | - | -
2-Sulfamoylacetylphenol diffusion extracellular to periplasm | 2-Sulfamoylacetylphenol [extracellular space] <-> 2-Sulfamoylacetylphenol [periplasm] | several | - | - | -
beta-glucuronidase reaction product export simvastatin dihydroxy acid form, periplasmatic | simvastatin dihydroxy acid form [cytosol] -> simvastatin dihydroxy acid form [periplasm] | several | - | - | -
simvastatin dihydroxy acid form diffusion extracellular to periplasm | simvastatin dihydroxy acid form [extracellular space] <-> simvastatin dihydroxy acid form [periplasm] | several | - | - | -
SN38 glucuronide diffusion extracellular to periplasm | SN38 glucuronide [extracellular space] <-> SN38 glucuronide [periplasm] | several | - | - | -
Glucuronate transport in via proton symport SN38 glucuronide, periplasmatic | H+ [periplasm] + SN38 glucuronide [periplasm] -> H+ [cytosol] + SN38 glucuronide [cytosol] | several | - | - | -
beta-glucuronidase reaction product export SN-38 (active metabolite of irinotecan), periplasmatic | SN-38 [cytosol] -> SN-38 [periplasm] | several | - | - | -
SN-38 diffusion extracellular to periplasm | SN-38 [extracellular space] <-> SN-38 [periplasm] | several | - | - | -
sulfate diffusion extracellular to periplasm | sulfate [extracellular space] <-> sulfate [periplasm] | several | - | - | -
sulfate transport in via proton symport, periplasmatic | H+ [periplasm] + sulfate [periplasm] <-> H+ [cytosol] + sulfate [cytosol] | several | - | - | -
sulfate transport via ABC system, periplasmatic | ATP [cytosol] + H2O [cytosol] + sulfate [periplasm] -> ADP [cytosol] + H+ [cytosol] + phosphate [cytosol] + sulfate [cytosol] | several | 3.6.3.25 | - | -
Spermidine diffusion extracellular to periplasm | Spermidine [extracellular space] <-> Spermidine [periplasm] | several | - | - | -
spermidine transport via ABC system, periplasmatic | ATP [cytosol] + H2O [cytosol] + Spermidine [periplasm] -> ADP [cytosol] + H+ [cytosol] + phosphate [cytosol] + Spermidine [cytosol] | several | 3.6.3.31 | - | -
Sulfinpyrazone Glucuronide diffusion extracellular to periplasm | Sulfinpyrazone Glucuronide [extracellular space] <-> Sulfinpyrazone Glucuronide [periplasm] | several | - | - | -
Glucuronate transport in via proton symport Sulfinpyrazone Glucuronide, periplasmatic | H+ [periplasm] + Sulfinpyrazone Glucuronide [periplasm] -> H+ [cytosol] + Sulfinpyrazone Glucuronide [cytosol] | several | - | - | -
Sulfinpyrazone Sulfone Glucuronide diffusion extracellular to periplasm | Sulfinpyrazone Sulfone Glucuronide [extracellular space] <-> Sulfinpyrazone Sulfone Glucuronide [periplasm] | several | - | - | -
Glucuronate transport in via proton symport Sulfinpyrazone Sulfone Glucuronide, periplasmatic | H+ [periplasm] + Sulfinpyrazone Sulfone Glucuronide [periplasm] -> H+ [cytosol] + Sulfinpyrazone Sulfone Glucuronide [cytosol] | several | - | - | -
beta-glucuronidase reaction product export Sulfinpyrazone Sulfone, periplasmatic | Sulfinpyrazone Sulfone [cytosol] -> Sulfinpyrazone Sulfone [periplasm] | several | - | - | -
Sulfinpyrazone Sulfone diffusion extracellular to periplasm | Sulfinpyrazone Sulfone [extracellular space] <-> Sulfinpyrazone Sulfone [periplasm] | several | - | - | -
beta-glucuronidase reaction product export Sulfinpyrazone, periplasmatic | Sulfinpyrazone [cytosol] -> Sulfinpyrazone [periplasm] | several | - | - | -
Sulfinpyrazone diffusion extracellular to periplasm | Sulfinpyrazone [extracellular space] <-> Sulfinpyrazone [periplasm] | several | - | - | -
Sitagliptin M3 (Ether Glucuronide Conjugate Of A Hydroxylated Derivative) diffusion extracellular to periplasm | Sitagliptin M3 (Ether Glucuronide Conjugate Of A Hydroxylated Derivative) [extracellular space] <-> Sitagliptin M3 (Ether Glucuronide Conjugate Of A Hydroxylated Derivative) [periplasm] | several | - | - | -
Glucuronate transport in via proton symport Sitagliptin M3 (Ether Glucuronide Conjugate Of A Hydroxylated Derivative), periplasm... <Preview truncated at 128 characters> | H+ [periplasm] + Sitagliptin M3 (Ether Glucuronide Conjugate Of A Hydroxylated Derivative) [periplasm] -> H+ [cytosol] + Sitagliptin M3 (Ether Glucuronide Conjugate Of A Hydroxylated Derivative) [cytosol] | several | - | - | -
Sitagliptin M4 (N-Carbomyl Glucuronide Conjugate) diffusion extracellular to periplasm | Sitagliptin M4 (N-Carbomyl Glucuronide Conjugate) [extracellular space] <-> Sitagliptin M4 (N-Carbomyl Glucuronide Conjugate) [periplasm] | several | - | - | -
Glucuronate transport in via proton symport Sitagliptin M4 (N-Carbomyl Glucuronide Conjugate), periplasmatic | H+ [periplasm] + Sitagliptin M4 (N-Carbomyl Glucuronide Conjugate) [periplasm] -> H+ [cytosol] + Sitagliptin M4 (N-Carbomyl Glucuronide Conjugate) [cytosol] | several | - | - | -
beta-glucuronidase reaction product export Sitagliptin, periplasmatic | Sitagliptin [cytosol] -> Sitagliptin [periplasm] | several | - | - | -
Sitagliptin diffusion extracellular to periplasm | Sitagliptin [extracellular space] <-> Sitagliptin [periplasm] | several | - | - | -
Sucrose diffusion extracellular to periplasm | Sucrose [extracellular space] <-> Sucrose [periplasm] | several | - | - | -
sucrose transport via PEP:Pyr PTS, periplasmatic | Phosphoenolpyruvate [cytosol] + Sucrose [periplasm] -> Pyruvate [cytosol] + Sucrose 6-phosphate [cytosol] | several | - | - | -
sulfoacetate diffusion extracellular to periplasm | sulfoacetate [extracellular space] <-> sulfoacetate [periplasm] | several | - | - | -
sulfoacetate transport via ABC system, periplasmatic | ATP [cytosol] + H2O [cytosol] + sulfoacetate [periplasm] -> ADP [cytosol] + H+ [cytosol] + phosphate [cytosol] + sulfoacetate [cytosol] | several | - | - | -
S-4-Hydroxywarfarin Glucuronate diffusion extracellular to periplasm | S-4-Hydroxywarfarin Glucuronate [extracellular space] <-> S-4-Hydroxywarfarin Glucuronate [periplasm] | several | - | - | -
Glucuronate transport in via proton symport S-4-Hydroxywarfarin Glucuronate, periplasmatic | S-4-Hydroxywarfarin Glucuronate [periplasm] + H+ [periplasm] -> S-4-Hydroxywarfarin Glucuronate [cytosol] + H+ [cytosol] | several | - | - | -
beta-glucuronidase reaction product export S-4-Hydroxywarfarin, periplasmatic | S-4-Hydroxywarfarin [cytosol] -> S-4-Hydroxywarfarin [periplasm] | several | - | - | -
S-4-Hydroxywarfarin diffusion extracellular to periplasm | S-4-Hydroxywarfarin [extracellular space] <-> S-4-Hydroxywarfarin [periplasm] | several | - | - | -
S-6-Hydroxywarfarin Glucuronate diffusion extracellular to periplasm | S-6-Hydroxywarfarin Glucuronate [extracellular space] <-> S-6-Hydroxywarfarin Glucuronate [periplasm] | several | - | - | -
Glucuronate transport in via proton symport S-6-Hydroxywarfarin Glucuronate, periplasmatic | S-6-Hydroxywarfarin Glucuronate [periplasm] + H+ [periplasm] -> S-6-Hydroxywarfarin Glucuronate [cytosol] + H+ [cytosol] | several | - | - | -
beta-glucuronidase reaction product export S-6-Hydroxywarfarin, periplasmatic | S-6-Hydroxywarfarin [cytosol] -> S-6-Hydroxywarfarin [periplasm] | several | - | - | -
S-6-Hydroxywarfarin diffusion extracellular to periplasm | S-6-Hydroxywarfarin [extracellular space] <-> S-6-Hydroxywarfarin [periplasm] | several | - | - | -
D-Tagaturonate diffusion extracellular to periplasm | D-Tagaturonate [extracellular space] <-> D-Tagaturonate [periplasm] | several | - | - | -
D-Tagaturonate transport via ABC system, periplasmatic | ATP [cytosol] + H2O [cytosol] + D-Tagaturonate [periplasm] -> ADP [cytosol] + H+ [cytosol] + phosphate [cytosol] + D-Tagaturonate [cytosol] | several | - | - | -
N-(2-Methyl-3-Chlorophenyl)-Anthranilic Acid diffusion extracellular to periplasm | N-(2-Methyl-3-Chlorophenyl)-Anthranilic Acid [extracellular space] <-> N-(2-Methyl-3-Chlorophenyl)-Anthranilic Acid [periplasm] | several | - | - | -
Glucuronate transport in via proton symport N-(2-Methyl-3-Chlorophenyl)-Anthranilic Acid, periplasmatic | H+ [periplasm] + N-(2-Methyl-3-Chlorophenyl)-Anthranilic Acid [periplasm] -> H+ [cytosol] + N-(2-Methyl-3-Chlorophenyl)-Anthranilic Acid [cytosol] | several | - | - | -
Taurine diffusion extracellular to periplasm | Taurine [extracellular space] <-> Taurine [periplasm] | several | - | - | -
taurine transport via ABC system, periplasmatic | ATP [cytosol] + H2O [cytosol] + Taurine [periplasm] -> ADP [cytosol] + H+ [cytosol] + phosphate [cytosol] + Taurine [cytosol] | several | 3.6.3.36 | - | -
Taurocholate diffusion extracellular to periplasm | taurocholate [extracellular space] <-> taurocholate [periplasm] | several | - | - | -
taurochenodeoxycholate diffusion extracellular to periplasm | taurochenodeoxycholate [extracellular space] <-> taurochenodeoxycholate [periplasm] | several | - | - | -
Taurodeoxycholic acid diffusion extracellular to periplasm | Taurodeoxycholic acid [extracellular space] <-> Taurodeoxycholic acid [periplasm] | several | - | - | -
Troglitazone Glucuronide diffusion extracellular to periplasm | Troglitazone Glucuronide [extracellular space] <-> Troglitazone Glucuronide [periplasm] | several | - | - | -
Glucuronate transport in via proton symport Troglitazone Glucuronide, periplasmatic | H+ [periplasm] + Troglitazone Glucuronide [periplasm] -> H+ [cytosol] + Troglitazone Glucuronide [cytosol] | several | - | - | -
beta-glucuronidase reaction product export Troglitazone, periplasmatic | Troglitazone [cytosol] -> Troglitazone [periplasm] | several | - | - | -
Troglitazone diffusion extracellular to periplasm | Troglitazone [extracellular space] <-> Troglitazone [periplasm] | several | - | - | -
Tetrahydrofolate secretion, periplasmatic | 5,6,7,8-Tetrahydrofolate [cytosol] -> 5,6,7,8-Tetrahydrofolate [periplasm] | several | - | - | -
5,6,7,8-Tetrahydrofolate diffusion extracellular to periplasm | 5,6,7,8-Tetrahydrofolate [extracellular space] <-> 5,6,7,8-Tetrahydrofolate [periplasm] | several | - | - | -
Thiamin diffusion extracellular to periplasm | Thiamin [extracellular space] <-> Thiamin [periplasm] | several | - | - | -
thiamine transport via ABC system, periplasmatic | ATP [cytosol] + H2O [cytosol] + Thiamin [periplasm] -> ADP [cytosol] + H+ [cytosol] + phosphate [cytosol] + Thiamin [cytosol] | several | - | - | -
Thiamine export via diffusion, periplasmatic | Thiamin [cytosol] -> Thiamin [periplasm] | several | - | - | -
L-threonine diffusion extracellular to periplasm | L-threonine [extracellular space] <-> L-threonine [periplasm] | several | - | - | -
L-threonine reversible transport via proton symport, periplasmatic | H+ [periplasm] + L-threonine [periplasm] <-> H+ [cytosol] + L-threonine [cytosol] | several | - | - | -
beta-glucuronidase reaction product export thiomethyl-sulphoxide-conjugate-acetaminophen, periplasmatic | thiomethyl-sulphoxide-conjugate-acetaminophen [cytosol] -> thiomethyl-sulphoxide-conjugate-acetaminophen [periplasm] | several | - | - | -
thiomethyl-sulphoxide-conjugate-acetaminophen diffusion extracellular to periplasm | thiomethyl-sulphoxide-conjugate-acetaminophen [extracellular space] <-> thiomethyl-sulphoxide-conjugate-acetaminophen [periplasm] | several | - | - | -
Thymidine diffusion extracellular to periplasm | Thymidine [extracellular space] <-> Thymidine [periplasm] | several | - | - | -
Thymidine Transport in via Proton Symport Reversible, periplasmatic | H+ [periplasm] + Thymidine [periplasm] <-> H+ [cytosol] + Thymidine [cytosol] | several | - | - | -
Thymidine Transport in via Sodium Symport, periplasmatic | Sodium [periplasm] + Thymidine [periplasm] -> Sodium [cytosol] + Thymidine [cytosol] | several | - | - | -
beta-glucuronidase reaction product export Tolfenamic Acid 1A, periplasmatic | Tolfenamic Acid 1A [cytosol] -> Tolfenamic Acid 1A [periplasm] | several | - | - | -
Tolfenamic Acid 1A diffusion extracellular to periplasm | Tolfenamic Acid 1A [extracellular space] <-> Tolfenamic Acid 1A [periplasm] | several | - | - | -
beta-glucuronidase reaction product export Tolfenamic Acid 1B, periplasmatic | Tolfenamic Acid 1B [cytosol] -> Tolfenamic Acid 1B [periplasm] | several | - | - | -
Tolfenamic Acid 1B diffusion extracellular to periplasm | Tolfenamic Acid 1B [extracellular space] <-> Tolfenamic Acid 1B [periplasm] | several | - | - | -
beta-glucuronidase reaction product export Tolfenamic Acid 1X, periplasmatic | Tolfenamic Acid 1X [cytosol] -> Tolfenamic Acid 1X [periplasm] | several | - | - | -
Tolfenamic Acid 1X diffusion extracellular to periplasm | Tolfenamic Acid 1X [extracellular space] <-> Tolfenamic Acid 1X [periplasm] | several | - | - | -
beta-glucuronidase reaction product export Tolfenamic Acid 2A, periplasmatic | Tolfenamic Acid 2A [cytosol] -> Tolfenamic Acid 2A [periplasm] | several | - | - | -
Tolfenamic Acid 2A diffusion extracellular to periplasm | Tolfenamic Acid 2A [extracellular space] <-> Tolfenamic Acid 2A [periplasm] | several | - | - | -
beta-glucuronidase reaction product export Tolfenamic Acid 2, periplasmatic | Tolfenamic Acid 2 [cytosol] -> Tolfenamic Acid 2 [periplasm] | several | - | - | -
Tolfenamic Acid 2 diffusion extracellular to periplasm | Tolfenamic Acid 2 [extracellular space] <-> Tolfenamic Acid 2 [periplasm] | several | - | - | -
beta-glucuronidase reaction product export Tolfenamic Acid 3, periplasmatic | Tolfenamic Acid 3 [cytosol] -> Tolfenamic Acid 3 [periplasm] | several | - | - | -
Tolfenamic Acid 3 diffusion extracellular to periplasm | Tolfenamic Acid 3 [extracellular space] <-> Tolfenamic Acid 3 [periplasm] | several | - | - | -
beta-glucuronidase reaction product export Tolfenamic Acid 4, periplasmatic | Tolfenamic Acid 4 [cytosol] -> Tolfenamic Acid 4 [periplasm] | several | - | - | -
Tolfenamic Acid 4 diffusion extracellular to periplasm | Tolfenamic Acid 4 [extracellular space] <-> Tolfenamic Acid 4 [periplasm] | several | - | - | -
N-(2-Hydroxymethyl-3-Chlorophenyl)-Anthranilic Acid  diffusion extracellular to periplasm | N-(2-Hydroxymethyl-3-Chlorophenyl)-Anthranilic Acid [extracellular space] <-> N-(2-Hydroxymethyl-3-Chlorophenyl)-Anthranilic Acid [periplasm] | several | - | - | -
Glucuronate transport in via proton symport N-(2-Hydroxymethyl-3-Chlorophenyl)-Anthranilic Acid, periplasmatic | H+ [periplasm] + N-(2-Hydroxymethyl-3-Chlorophenyl)-Anthranilic Acid [periplasm] -> H+ [cytosol] + N-(2-Hydroxymethyl-3-Chlorophenyl)-Anthranilic Acid [cytosol] | several | - | - | -
N-(2-Hydroxymethyl-3-Chloro-4-Hydroxyphenyl)-Anthranilic Acid  diffusion extracellular to periplasm | N-(2-Hydroxymethyl-3-Chloro-4-Hydroxyphenyl)-Anthranilic Acid [extracellular space] <-> N-(2-Hydroxymethyl-3-Chloro-4-Hydroxyphenyl)-Anthranilic Acid [periplasm] | several | - | - | -
Glucuronate transport in via proton symport N-(2-Hydroxymethyl-3-Chloro-4-Hydroxyphenyl)-Anthranilic Acid, periplasmatic | H+ [periplasm] + N-(2-Hydroxymethyl-3-Chloro-4-Hydroxyphenyl)-Anthranilic Acid [periplasm] -> H+ [cytosol] + N-(2-Hydroxymethyl-3-Chloro-4-Hydroxyphenyl)-Anthranilic Acid [cytosol] | several | - | - | -
N-(2-Formyl-3-Chlorophenyl) Anthranilic Acid  diffusion extracellular to periplasm | N-(2-Formyl-3-Chlorophenyl) Anthranilic Acid [extracellular space] <-> N-(2-Formyl-3-Chlorophenyl) Anthranilic Acid [periplasm] | several | - | - | -
Glucuronate transport in via proton symport N-(2-Formyl-3-Chlorophenyl) Anthranilic Acid, periplasmatic | H+ [periplasm] + N-(2-Formyl-3-Chlorophenyl) Anthranilic Acid [periplasm] -> H+ [cytosol] + N-(2-Formyl-3-Chlorophenyl) Anthranilic Acid [cytosol] | several | - | - | -
Tolfenamic Acid M4A diffusion extracellular to periplasm | Tolfenamic Acid M4A [extracellular space] <-> Tolfenamic Acid M4A [periplasm] | several | - | - | -
Glucuronate transport in via proton symport Tolfenamic Acid M4A, periplasmatic | H+ [periplasm] + Tolfenamic Acid M4A [periplasm] -> H+ [cytosol] + Tolfenamic Acid M4A [cytosol] | several | - | - | -
N-(2-Methyl-3- Chloro-4-Hydroxyphenyl)-Anthranilic Acid  diffusion extracellular to periplasm | N-(2-Methyl-3- Chloro-4-Hydroxyphenyl)-Anthranilic Acid [extracellular space] <-> N-(2-Methyl-3- Chloro-4-Hydroxyphenyl)-Anthranilic Acid [periplasm] | several | - | - | -
Glucuronate transport in via proton symport N-(2-Methyl-3- Chloro-4-Hydroxyphenyl)-Anthranilic Acid, periplasmatic | H+ [periplasm] + N-(2-Methyl-3- Chloro-4-Hydroxyphenyl)-Anthranilic Acid [periplasm] -> H+ [cytosol] + N-(2-Methyl-3- Chloro-4-Hydroxyphenyl)-Anthranilic Acid [cytosol] | several | - | - | -
Tolfenamic Acid M5A diffusion extracellular to periplasm | Tolfenamic Acid M5A [extracellular space] <-> Tolfenamic Acid M5A [periplasm] | several | - | - | -
Glucuronate transport in via proton symport Tolfenamic Acid M5A, periplasmatic | H+ [periplasm] + Tolfenamic Acid M5A [periplasm] -> H+ [cytosol] + Tolfenamic Acid M5A [cytosol] | several | - | - | -
Tolfenamic Acid M5B diffusion extracellular to periplasm | Tolfenamic Acid M5B [extracellular space] <-> Tolfenamic Acid M5B [periplasm] | several | - | - | -
Glucuronate transport in via proton symport Tolfenamic Acid M5B, periplasmatic | H+ [periplasm] + Tolfenamic Acid M5B [periplasm] -> H+ [cytosol] + Tolfenamic Acid M5B [cytosol] | several | - | - | -
N-(2-Methyl-3-Chloro-5-Hydroxyphenyl)-Anthranilic Acid  diffusion extracellular to periplasm | N-(2-Methyl-3-Chloro-5-Hydroxyphenyl)-Anthranilic Acid [extracellular space] <-> N-(2-Methyl-3-Chloro-5-Hydroxyphenyl)-Anthranilic Acid [periplasm] | several | - | - | -
Glucuronate transport in via proton symport N-(2-Methyl-3-Chloro-5-Hydroxyphenyl)-Anthranilic Acid, periplasmatic | H+ [periplasm] + N-(2-Methyl-3-Chloro-5-Hydroxyphenyl)-Anthranilic Acid [periplasm] -> H+ [cytosol] + N-(2-Methyl-3-Chloro-5-Hydroxyphenyl)-Anthranilic Acid [cytosol] | several | - | - | -
beta-glucuronidase reaction product export N-(2-Methyl-3-Chloro-5-Hydroxyphenyl)-Anthranilic Acid, periplasmatic | N-(2-Methyl-3-Chloro-5-Hydroxyphenyl)-Anthranilic Acid [cytosol] -> N-(2-Methyl-3-Chloro-5-Hydroxyphenyl)-Anthranilic Acid [periplasm] | several | - | - | -
N-(2-Carboxy-3-Chlorophenyl)-Anthranilic Acid  diffusion extracellular to periplasm | N-(2-Carboxy-3-Chlorophenyl)-Anthranilic Acid [extracellular space] <-> N-(2-Carboxy-3-Chlorophenyl)-Anthranilic Acid [periplasm] | several | - | - | -
Glucuronate transport in via proton symport N-(2-Carboxy-3-Chlorophenyl)-Anthranilic Acid, periplasmatic | H+ [periplasm] + N-(2-Carboxy-3-Chlorophenyl)-Anthranilic Acid [periplasm] -> H+ [cytosol] + N-(2-Carboxy-3-Chlorophenyl)-Anthranilic Acid [cytosol] | several | - | - | -
N-(2-Methyl-3-Chloro-4-Metoxyphenyl)-Anthranilic Acid  diffusion extracellular to periplasm | N-(2-Methyl-3-Chloro-4-Metoxyphenyl)-Anthranilic Acid [extracellular space] <-> N-(2-Methyl-3-Chloro-4-Metoxyphenyl)-Anthranilic Acid [periplasm] | several | - | - | -
Glucuronate transport in via proton symport N-(2-Methyl-3-Chloro-4-Metoxyphenyl)-Anthranilic Acid, periplasmatic | H+ [periplasm] + N-(2-Methyl-3-Chloro-4-Metoxyphenyl)-Anthranilic Acid [periplasm] -> H+ [cytosol] + N-(2-Methyl-3-Chloro-4-Metoxyphenyl)-Anthranilic Acid [cytosol] | several | - | - | -
beta-glucuronidase reaction product export Tolfenamic Acid, periplasmatic | Tolfenamic Acid [cytosol] -> Tolfenamic Acid [periplasm] | several | - | - | -
Tolfenamic Acid diffusion extracellular to periplasm | Tolfenamic Acid [extracellular space] <-> Tolfenamic Acid [periplasm] | several | - | - | -
Telmisartan Glucuronide diffusion extracellular to periplasm | Telmisartan Glucuronide [extracellular space] <-> Telmisartan Glucuronide [periplasm] | several | - | - | -
Glucuronate transport in via proton symport Telmisartan Glucuronide, periplasmatic | H+ [periplasm] + Telmisartan Glucuronide [periplasm] -> H+ [cytosol] + Telmisartan Glucuronide [cytosol] | several | - | - | -
beta-glucuronidase reaction product export Telmisartan, periplasmatic | Telmisartan [cytosol] -> Telmisartan [periplasm] | several | - | - | -
Telmisartan diffusion extracellular to periplasm | Telmisartan [extracellular space] <-> Telmisartan [periplasm] | several | - | - | -
beta-glucuronidase reaction product export thiomethyl-conjugate-acetaminophen, periplasmatic | thiomethyl-conjugate-acetaminophen [cytosol] -> thiomethyl-conjugate-acetaminophen [periplasm] | several | - | - | -
thiomethyl-conjugate-acetaminophen diffusion extracellular to periplasm | thiomethyl-conjugate-acetaminophen [extracellular space] <-> thiomethyl-conjugate-acetaminophen [periplasm] | several | - | - | -
Trimethylamine N-oxide diffusion extracellular to periplasm | Trimethylamine N-oxide [extracellular space] <-> Trimethylamine N-oxide [periplasm] | several | - | - | -
trimethylamine diffusion extracellular to periplasm | trimethylamine [extracellular space] <-> trimethylamine [periplasm] | several | - | - | -
Tolcapone N-Acetyl Amino Glucuronide diffusion extracellular to periplasm | Tolcapone N-Acetyl Amino Glucuronide [extracellular space] <-> Tolcapone N-Acetyl Amino Glucuronide [periplasm] | several | - | - | -
Glucuronate transport in via proton symport Tolcapone N-Acetyl Amino Glucuronide, periplasmatic | H+ [periplasm] + Tolcapone N-Acetyl Amino Glucuronide [periplasm] -> H+ [cytosol] + Tolcapone N-Acetyl Amino Glucuronide [cytosol] | several | - | - | -
beta-glucuronidase reaction product export Tolcapone N-Acetyl Amino Metabolite, periplasmatic | Tolcapone N-Acetyl Amino Metabolite [cytosol] -> Tolcapone N-Acetyl Amino Metabolite [periplasm] | several | - | - | -
Tolcapone N-Acetyl Amino Metabolite diffusion extracellular to periplasm | Tolcapone N-Acetyl Amino Metabolite [extracellular space] <-> Tolcapone N-Acetyl Amino Metabolite [periplasm] | several | - | - | -
Tolcapone Amine Glucuronide diffusion extracellular to periplasm | Tolcapone Amine Glucuronide [extracellular space] <-> Tolcapone Amine Glucuronide [periplasm] | several | - | - | -
Glucuronate transport in via proton symport Tolcapone Amine Glucuronide, periplasmatic | H+ [periplasm] + Tolcapone Amine Glucuronide [periplasm] -> H+ [cytosol] + Tolcapone Amine Glucuronide [cytosol] | several | - | - | -
beta-glucuronidase reaction product export Tolcapone Amine Derivative, periplasmatic | Tolcapone Amine Derivative [cytosol] -> Tolcapone Amine Derivative [periplasm] | several | - | - | -
Tolcapone Amine Derivative diffusion extracellular to periplasm | Tolcapone Amine Derivative [extracellular space] <-> Tolcapone Amine Derivative [periplasm] | several | - | - | -
Tolcapone 3-Beta-D-Glucuronide diffusion extracellular to periplasm | Tolcapone 3-Beta-D-Glucuronide [extracellular space] <-> Tolcapone 3-Beta-D-Glucuronide [periplasm] | several | - | - | -
Glucuronate transport in via proton symport Tolcapone 3-Beta-D-Glucuronide, periplasmatic | H+ [periplasm] + Tolcapone 3-Beta-D-Glucuronide [periplasm] -> H+ [cytosol] + Tolcapone 3-Beta-D-Glucuronide [cytosol] | several | - | - | -
beta-glucuronidase reaction product export Tolcapone?Ñ?è, periplasmatic | Tolcapone [cytosol] -> Tolcapone [periplasm] | several | - | - | -
Tolcapone?Ñ?è diffusion extracellular to periplasm | Tolcapone [extracellular space] <-> Tolcapone [periplasm] | several | - | - | -
beta-glucuronidase reaction product export Tempol Hydroxylamine, periplasmatic | Tempol Hydroxylamine [cytosol] -> Tempol Hydroxylamine [periplasm] | several | - | - | -
Tempol Hydroxylamine diffusion extracellular to periplasm | Tempol Hydroxylamine [extracellular space] <-> Tempol Hydroxylamine [periplasm] | several | - | - | -
Tempol 1-O-Glucuronide And 4-O-Glucoside diffusion extracellular to periplasm | Tempol 1-O-Glucuronide And 4-O-Glucoside [extracellular space] <-> Tempol 1-O-Glucuronide And 4-O-Glucoside [periplasm] | several | - | - | -
Glucuronate transport in via proton symport Tempol 1-O-Glucuronide And 4-O-Glucoside, periplasmatic | H+ [periplasm] + Tempol 1-O-Glucuronide And 4-O-Glucoside [periplasm] -> H+ [cytosol] + Tempol 1-O-Glucuronide And 4-O-Glucoside [cytosol] | several | - | - | -
Tempol 4-O-Glucuronide diffusion extracellular to periplasm | Tempol 4-O-Glucuronide [extracellular space] <-> Tempol 4-O-Glucuronide [periplasm] | several | - | - | -
Glucuronate transport in via proton symport Tempol 4-O-Glucuronide, periplasmatic | H+ [periplasm] + Tempol 4-O-Glucuronide [periplasm] -> H+ [cytosol] + Tempol 4-O-Glucuronide [cytosol] | several | - | - | -
beta-glucuronidase reaction product export Tempol 4-O-Glucoside, periplasmatic | Tempol 4-O-Glucoside [cytosol] -> Tempol 4-O-Glucoside [periplasm] | several | - | - | -
Tempol 4-O-Glucoside diffusion extracellular to periplasm | Tempol 4-O-Glucoside [extracellular space] <-> Tempol 4-O-Glucoside [periplasm] | several | - | - | -
Trehalose diffusion extracellular to periplasm | Trehalose [extracellular space] <-> Trehalose [periplasm] | several | - | - | -
trehalose transport via PEP:Pyr PTS, periplasmatic | Phosphoenolpyruvate [cytosol] + Trehalose [periplasm] -> Pyruvate [cytosol] + alpha,alpha-Trehalose 6-phosphate [cytosol] | several | 2.7.1.69 | - | -
L-tryptophan diffusion extracellular to periplasm | L-tryptophan [extracellular space] <-> L-tryptophan [periplasm] | several | - | - | -
L-tryptophan reversible transport via proton symport, periplasmatic | H+ [periplasm] + L-tryptophan [periplasm] <-> H+ [cytosol] + L-tryptophan [cytosol] | several | - | - | -
thiomethyl-sulphoxide-acetaminophen-glucuronide diffusion extracellular to periplasm | thiomethyl-sulphoxide-acetaminophen-glucuronide [extracellular space] <-> thiomethyl-sulphoxide-acetaminophen-glucuronide [periplasm] | several | - | - | -
Glucuronate transport in via proton symport thiomethyl-sulphoxide-acetaminophen-glucuronide, periplasmatic | H+ [periplasm] + thiomethyl-sulphoxide-acetaminophen-glucuronide [periplasm] -> H+ [cytosol] + thiomethyl-sulphoxide-acetaminophen-glucuronide [cytosol] | several | - | - | -
thiosulfate(2-) diffusion extracellular to periplasm | thiosulfate(2-) [extracellular space] <-> thiosulfate(2-) [periplasm] | several | - | - | -
thiosulfate transport via ABC system, periplasmatic | ATP [cytosol] + H2O [cytosol] + thiosulfate(2-) [periplasm] -> ADP [cytosol] + H+ [cytosol] + phosphate [cytosol] + thiosulfate(2-) [cytosol] | several | 3.6.3.25 | - | -
tetradecanoate (n-C14:0) diffusion extracellular to periplasm | tetradecanoate (n-C14:0) [extracellular space] <-> tetradecanoate (n-C14:0) [periplasm] | several | - | - | -
Tetradecanoate transport via proton symport, periplasmatic | H+ [periplasm] + tetradecanoate (n-C14:0) [periplasm] -> H+ [cytosol] + tetradecanoate (n-C14:0) [cytosol] | several | - | - | -
L-tyrosine diffusion extracellular to periplasm | L-tyrosine [extracellular space] <-> L-tyrosine [periplasm] | several | - | - | -
L-tyrosine reversible transport via proton symport, periplasmatic | H+ [periplasm] + L-tyrosine [periplasm] <-> H+ [cytosol] + L-tyrosine [cytosol] | several | - | - | -
uracil diffusion extracellular to periplasm | uracil [extracellular space] <-> uracil [periplasm] | several | - | - | -
uracil transport in via proton symport, periplasmatic | H+ [periplasm] + uracil [periplasm] -> H+ [cytosol] + uracil [cytosol] | several | - | - | -
Uridine diffusion extracellular to periplasm | Uridine [extracellular space] <-> Uridine [periplasm] | several | - | - | -
Uridine Transport in via Proton Symport Reversible, periplasmatic | H+ [periplasm] + Uridine [periplasm] <-> H+ [cytosol] + Uridine [cytosol] | several | - | - | -
Uridine Transport in via Sodium Symport, periplasmatic | Sodium [periplasm] + Uridine [periplasm] -> Sodium [cytosol] + Uridine [cytosol] | several | - | - | -
L-valine diffusion extracellular to periplasm | L-valine [extracellular space] <-> L-valine [periplasm] | several | - | - | -
L-valine transport via ABC system, periplasmatic | ATP [cytosol] + H2O [cytosol] + L-valine [periplasm] -> ADP [cytosol] + H+ [cytosol] + phosphate [cytosol] + L-valine [cytosol] | several | - | - | -
L-valine reversible transport via proton symport, periplasmatic | H+ [periplasm] + L-valine [periplasm] <-> H+ [cytosol] + L-valine [cytosol] | several | - | - | -
Xanthine diffusion extracellular to periplasm | Xanthine [extracellular space] <-> Xanthine [periplasm] | several | - | - | -
xanthine transport in via proton symport, periplasmatic | H+ [periplasm] + Xanthine [periplasm] -> H+ [cytosol] + Xanthine [cytosol] | several | - | - | -
aldehydo-D-xylose diffusion extracellular to periplasm | aldehydo-D-xylose [extracellular space] <-> aldehydo-D-xylose [periplasm] | several | - | - | -
D-xylose transport via ABC system, periplasmatic | ATP [cytosol] + H2O [cytosol] + aldehydo-D-xylose [periplasm] -> ADP [cytosol] + H+ [cytosol] + phosphate [cytosol] + aldehydo-D-xylose [cytosol] | several | - | - | -
D-Xylose Reversible Transport, periplasmatic | aldehydo-D-xylose [periplasm] <-> aldehydo-D-xylose [cytosol] | several | - | - | -
Zinc diffusion extracellular to periplasm | Zinc [extracellular space] <-> Zinc [periplasm] | several | - | - | -
zinc transport via ABC system, periplasmatic | ATP [cytosol] + H2O [cytosol] + Zinc [periplasm] -> ADP [cytosol] + H+ [cytosol] + phosphate [cytosol] + Zinc [cytosol] | several | 3.6.3.5 | - | -

Subsystem: Transport, periplasmatic